AGORA2 Acinetobacter baumannii MDR ZJ06: Biotin metabolism
Organism: Acinetobacter baumannii MDR ZJ06
15 reactions and 8 genes.

1. 8-amino-7-oxononanoate synthase, EC 2.3.1.47
   L-alanine + H+ + Pimeloyl-CoA <=> 8-Amino-7-oxononanoate + CO2 + CoA  (cytosol)

2. adenosylmethionine-8-amino-7-oxononanoate transaminase, EC 2.6.1.62
   8-Amino-7-oxononanoate + S-Adenosyl-L-methionine <=> S-Adenosyl-4-methylthio-2-oxobutanoate + 7,8-Diaminononanoate  (cytosol)
   Genes: 497978.4.795.peg

3. dethiobiotin synthase, EC 6.3.3.3
   ATP + CO2 + 7,8-Diaminononanoate => ADP + Dethiobiotin + 3 H+ + phosphate  (cytosol)
   Genes: 497978.4.798.peg

4. Biotin synthase, EC 2.8.1.6
   S-Adenosyl-L-methionine + Dethiobiotin + Sulfur => Biotin + 5-Deoxyadenosine + H+ + L-methionine  (cytosol)
   Genes: 497978.4.1652.peg

5. biotin-carboxyl-carrier-protein:carbon-dioxide ligase (ADP-forming)
   Holocarboxylase (biotin covalent bound to Lys residue of apoC) + ATP + Bicarbonate => ADP + Carboxybiotin-carboxyl-carrier protein + H+ + phosphate  (cytosol)
   Genes: (ABZJ_RS11435 or ABZJ_RS07100) and unknown gene and (ABZJ_RS07100 or ABZJ_RS11440) and unknown gene

6. Malonyl-CoA methyltransferase BioC, EC 2.1.1.197
   S-Adenosyl-L-methionine + Malonyl-CoA => S-Adenosyl-L-homocysteine + Malonyl-CoA methyl ester  (cytosol)

7. Malonyl-CoA condensation catalyzed by FabH
   H+ + Malonyl-[acyl-carrier protein] + Malonyl-CoA methyl ester => 3-ketoglutaryl-ACP methyl ester + CO2 + CoA  (cytosol)

8. 3-ketoacyl-ACP-reductase (FabG)
   3-ketoglutaryl-ACP methyl ester + H+ + NADPH => 3-hydroxyglutaryl-ACP methyl ester + NADP+  (cytosol)

9. 3-hydroxyacyl-ACP-dehydratase (FabZ)
   3-hydroxyglutaryl-ACP methyl ester => Enoylglutaryl-ACP methyl ester + H2O  (cytosol)

10. Enoyl-ACP-reductase (FabI)
   Enoylglutaryl-ACP methyl ester + H+ + NADPH => Glutaryl-ACP methyl ester + NADP+  (cytosol)

11. Glutaryl-ACP condensation catalyzed by FabB or FabF
   Glutaryl-ACP methyl ester + H+ + Malonyl-[acyl-carrier protein] => 3-ketopimeloyl-ACP methyl ester + acyl carrier protein + CO2  (cytosol)

12. 3-ketoacyl-ACP-reductase (FabG)
   3-ketopimeloyl-ACP methyl ester + H+ + NADPH => 3-hydroxypimeloyl-ACP methyl ester + NADP+  (cytosol)

13. 3-hydroxyacyl-ACP-dehydratase (FabZ)
   3-hydroxypimeloyl-ACP methyl ester => Enoylpimeloyl-ACP methyl ester + H2O  (cytosol)

14. Enoyl-ACP-reductase (FabI)
   Enoylpimeloyl-ACP methyl ester + H+ + NADPH => NADP+ + Pimeloyl-ACP methyl ester  (cytosol)

15. Cleavage of ester from pimeloyl-ACP methyl ester (BioH), EC 3.1.1.85
   H2O + Pimeloyl-ACP methyl ester => H+ + methanol + Pimeloyl-ACP  (cytosol)
   Genes: 497978.4.155_5.peg or 497978.4.794_5.peg

Genes: 497978.4.795.peg, ABZJ_RS11435, ABZJ_RS07100, ABZJ_RS11440, 497978.4.1652.peg, 497978.4.798.peg, 497978.4.155_5.peg, 497978.4.794_5.peg